One subsystem of SRR9222326.asm1 (Gibbons-Lab/2021_microbiome_course_data), a genome-scale metabolic model of an organism or community that the file does not name: 6 reactions and 1 gene.
The model file names no subsystems; reactions are grouped by the subsystem or pathway that their identifiers have in BiGG, VMH, KEGG or MetaCyc, so a group may be only a fragment of its pathway.

1. Dehydroshikimate dehydratase, EC 4.2.1.118
   3-Dehydroshikimate => 3,4-Dihydroxybenzoate + H2O  (cytosol)
   Genes: k141_124_112
   Rhea 24848, 24849; KEGG R01627; MetaNetX MNXR97453

2. Protocatechuate 3 4 dioxygenase, EC 1.13.11.3
   3,4-Dihydroxybenzoate + O2 => Cis,cis-Butadiene-1,2,4-tricarboxylate + 2 H+  (cytosol)
   Rhea 10084, 10085; KEGG R01631; MetaNetX MNXR102399

3. 3 carboxy cis cis muconate cycloisomerase, EC 5.5.1.2
   Cis,cis-Butadiene-1,2,4-tricarboxylate + H+ => 4-Carboxymuconolactone  (cytosol)
   Rhea 23656, 23657; KEGG R03307; MetaNetX MNXR101765

4. 4-CARBOXYMUCONOLACTONE-DECARBOXYLASE-RXN, EC 4.1.1.44
   4-Carboxymuconolactone + H+ => 5-Oxo-4,5-dihydrofuran-2-acetate + CO2  (cytosol)
   KEGG R03470; MetaNetX MNXR94999

5. 3-oxoadipate enol-lactone hydrolase, EC 3.1.1.24
   5-Oxo-4,5-dihydrofuran-2-acetate + H2O => 3-Oxoadipate + H+  (cytosol)
   Rhea 10184, 10185; KEGG R02991; MetaNetX MNXR102247

6. 3-oxoadipate CoA-transferase, EC 2.8.3.6
   3-Oxoadipate + Succinyl-CoA => 3-Oxoadipyl-CoA + Succinate  (cytosol)
   Rhea 12048, 12049; KEGG R02990; MetaNetX MNXR94940

Subsystem: Aromatic Compounds Degradation, B Ketoadipate pathway